One subsystem of 90245.4 (emmamglass/PATHGENN), a genome-scale metabolic model of Oligella urethralis: 24 reactions and 23 genes.
The model file names no subsystems; reactions are grouped by the subsystem or pathway that their identifiers have in BiGG, VMH, KEGG or MetaCyc, so a group may be only a fragment of its pathway.
The model names genes by KEGG entries, such as our:CEQ07_10165. These are probably homologs, not this organism's own genes.

1. D-Aspartate:2-oxoglutarate aminotransferase, EC 2.6.1.21
   D-Aspartate + 4-Hydroxy-2-oxoglutarate <-> 4-Hydroxy-L-glutamate + Oxaloacetate  (cytosol)
   Genes: our:CEQ07_10165

2. L-erythro-4-Hydroxyglutamate:NAD+ oxidoreductase, EC 1.5.1.12, 1.5.99.8
   NADH + 2 H+ + 4-Hydroxy-L-glutamate <-> L-4-Hydroxyglutamatesemialdehyde + H2O + NAD  (cytosol)
   Genes: our:CEQ07_10650

3. rxn05124, EC 1.4.3.-, 1.4.3.M3
   O2 + gamma-L-Glutamylputrescine + H2O -> gamma-glutamyl-gamma-butyraldehyde + NH3 + H2O2  (cytosol)
   Genes: sacz:AOT14_13760

4. 4-Guanidinobutanamide amidohydrolase, EC 3.5.1.4
   4-Guanidinobutanamide + H2O -> 4-Guanidinobutanoate + NH3  (cytosol)
   Genes: vei:Veis_0353 or lagg:B0E33_10030

5. HPROa, EC 1.5.1.2
   trans-4-Hydroxy-L-proline + NAD <-> 3-Hydroxy-L-1-pyrroline-5-carboxylate + NADH + 2 H+  (cytosol)
   Genes: aka:TKWG_11425 or our:CEQ07_06075

6. L-hydroxyproline dehydrogenase (NADP), EC 1.5.1.2
   NADP + trans-4-Hydroxy-L-proline <-> NADPH + 2 H+ + 3-Hydroxy-L-1-pyrroline-5-carboxylate  (cytosol)
   Genes: aka:TKWG_11425 or our:CEQ07_06075

7. ARGDC, EC 4.1.1.19
   L-Arginine + H+ <-> Agmatine + CO2  (cytosol)
   Genes: our:CEQ07_00870

8. Urea-1-carboxylate amidohydrolase, EC 3.5.1.54
   Allophanate + H2O + 3 H+ -> 2 CO2 + 2 NH3  (cytosol)
   Genes: ndp:E2C04_14660

9. Creatinine iminohydrolase, EC 3.5.4.1, 3.5.4.21
   Creatinine + H2O + H+ <-> N-Methylhydantoin + NH3  (cytosol)
   Genes: our:CEQ07_02320

10. L-erythro-4-Hydroxyglutamate:2-oxoglutarate aminotransferase, EC 2.6.1.1, 2.6.1.23
   (2S,4R)-2-amino-4-hydroxypentanedioate + 2-Oxoglutarate <-> (2R)-2-hydroxy-4-oxopentanedioate + L-Glutamate  (cytosol)
   Genes: hhl:Halha_0382

11. ATP-L-glutamate 5-phosphotransferase, EC 2.7.2.11
   ATP + L-Glutamate <-> L-Glutamyl 5-phosphate + ADP  (cytosol)
   Genes: our:CEQ07_00935

12. Glutamate-5-Semialdehyde Dehydrogenase, Glyoxysome, EC 1.2.1.41
   NADPH + H+ + L-Glutamyl 5-phosphate -> L-Glutamate5-semialdehyde + NADP + Phosphate  (cytosol)
   Genes: our:CEQ07_07040

13. L-Glutamate 5-semialdehyde:NAD+ oxidoreductase, EC 1.2.1.88, 1.5.1.12
   H2O + NAD + L-Glutamate5-semialdehyde <-> NADH + L-Glutamate + 2 H+  (cytosol)
   Genes: our:CEQ07_10650

14. 2-N-acetyl-L-ornithine:L-glutamate N-acetyltransferase, EC 2.3.1.35
   N-Acetylornithine + L-Glutamate <-> Ornithine + N-Acetyl-L-glutamate  (cytosol)
   Genes: our:CEQ07_00955

15. Carbamoyl-phosphate:L-ornithine carbamoyltransferase, EC 2.1.3.3
   Carbamoylphosphate + Ornithine -> Citrulline + Phosphate + H+  (cytosol)
   Genes: stq:Spith_0607 or our:CEQ07_08170

16. Ornithine Decarboxylase, EC 4.1.1.17
   Ornithine + H+ -> Putrescine + CO2  (cytosol)
   Genes: nsh:GXM_10276

17. L-Ornithine Ammonia-Lyase (Cyclizing; L-Proline-Forming), EC 4.3.1.12
   Ornithine -> L-Proline + NH3  (cytosol)
   Genes: ara:Arad_7229

18. 1-pyrroline-5-carboxylate reductase, EC 1.5.1.2
   L-Proline + NADP <-> 1-Pyrroline-5-carboxylate + NADPH + 2 H+  (cytosol)
   Genes: aka:TKWG_11425 or our:CEQ07_06075

19. 1-pyrroline-5-carboxylate reductase, EC 1.5.1.2
   NAD + L-Proline <-> NADH + 2 H+ + 1-Pyrroline-5-carboxylate  (cytosol)
   Genes: aka:TKWG_11425 or our:CEQ07_06075

20. Proline Racemase, EC 5.1.1.4
   L-Proline -> D-Proline  (cytosol)
   Genes: apra:G3A50_21160

21. ACETYLGLUTKIN-RXN, EC 2.7.2.8
   N-Acetyl-L-glutamate + ATP <-> n-acetylglutamyl-phosphate + ADP  (cytosol)
   Genes: our:CEQ07_10025

22. N-Acetyl-G-Glutamyl-Phosphate Reductase, Irreversible, Mitochondrial, EC 1.2.1.38
   NADPH + H+ + n-acetylglutamyl-phosphate <-> NADP + Phosphate + 2-Acetamido-5-oxopentanoate  (cytosol)
   Genes: our:CEQ07_01135

23. 2-N-acetyl-L-ornithine:2-oxoglutarate 5-aminotransferase, EC 2.6.1.11
   2-Oxoglutarate + N-Acetylornithine <-> 2-Acetamido-5-oxopentanoate + L-Glutamate  (cytosol)
   Genes: our:CEQ07_10910

24. Amino-Acid N-Acetyltransferase, EC 2.3.1.1
   Acetyl-CoA + L-Glutamate -> CoA + H+ + N-Acetyl-L-glutamate  (cytosol)
   Genes: our:CEQ07_00955 or our:CEQ07_04065

Genes: our:CEQ07_10165, sacz:AOT14_13760, vei:Veis_0353, lagg:B0E33_10030, aka:TKWG_11425, our:CEQ07_06075, our:CEQ07_00935, our:CEQ07_10025, our:CEQ07_00955, our:CEQ07_04065, our:CEQ07_00870, ndp:E2C04_14660, stq:Spith_0607, our:CEQ07_08170, our:CEQ07_07040, our:CEQ07_02320, hhl:Halha_0382, nsh:GXM_10276, ara:Arad_7229, our:CEQ07_10910, apra:G3A50_21160, our:CEQ07_01135, our:CEQ07_10650

Subsystem: Arginine and proline metabolism